AGORA2 Streptococcus agalactiae FSL S3 277: Cholesterol metabolism
Organism: Streptococcus agalactiae FSL S3 277
4 reactions and 3 genes.

1. Dimethylallyltranstransferase (DMATT), EC 2.5.1.1
   Dimethylallyl diphosphate + Isopentenyl diphosphate → Geranyl diphosphate + Diphosphate  (cytosol)
   Genes: unknown genes and SAG0021_RS119220 and unknown gene

2. Geranyltranstransferase (GRTT), EC 2.5.1.10
   Geranyl diphosphate + Isopentenyl diphosphate → Farnesyl diphosphate + Diphosphate  (cytosol)
   Genes: unknown genes and SAG0021_RS119220 and unknown gene) or SAG0021_RS119220

3. Farnesyltranstransferase (FRTT), EC 2.5.1.29
   Farnesyl diphosphate + Isopentenyl diphosphate → 2-trans,6-trans,10-trans-geranylgeranyl diphosphate(3-) + Diphosphate  (cytosol)
   Genes: SAG0021_RS113565

4. Farnesyltranstransferase (Trans, Trans, Cis-Geranylgeranyl Diphosphate-Generating) (FT), EC 2.5.1.-
   Farnesyl diphosphate + Isopentenyl diphosphate → Diphosphate + trans,trans,cis-Geranylgeranyl diphosphate  (cytosol)
   Genes: SAG0021_RS119855